One subsystem of Published model iTH366, a genome-scale metabolic model of an organism that the file does not name: 1 reaction and 1 gene.
The model file names no subsystems; reactions are grouped by the subsystem or pathway that their identifiers have in BiGG, VMH, KEGG or MetaCyc, so a group may be only a fragment of its pathway.

reaction | equation | compartment | EC | gene rule | PMID
dolichol_kinase | CTP + Dolichol -> CDP + Dolichol_phosphate + H | cytosol | 2.7.1.108 | PFA0485w | -

Subsystem: Glycoprotein Metabolism